Gut microbiome atlas model msp_0280, a genome-scale metabolic model of Sutterella wadsworthensis 2 (metagenomic species pangenome msp_0280): subsystems with one or two reactions
The model file names no subsystems; reactions are grouped by the subsystem or pathway that their identifiers have in BiGG, VMH, KEGG or MetaCyc, so a group may be only a fragment of its pathway.

(aminomethyl)phosphonate degradation
- H2O + PPi => 2 Phosphate + 2 H+ in the cytosol. Pyrophosphate phosphohydrolase (EC 3.6.1.1), no gene assigned.

pyruvate fermentation to acetate and lactate I
- NAD + CoA + Pyruvate => NADH + CO2 + Acetyl-CoA in the cytosol. pyruvate:NAD+ 2-oxidoreductase (CoA-acetylating) (EC 1.2.4.1, 1.8.1.4, 2.3.1.12, 1.2.1.51), no gene assigned.

Taurine and hypotaurine metabolism
- Phosphate + Acetyl-CoA + H+ <=> CoA + Acetylphosphate in the cytosol. Acetyl-CoA:orthophosphate acetyltransferase (EC 2.3.1.8), no gene assigned.
- H+ + Taurine + (5-L-Glutamyl)-peptide <=> 5-Glutamyl-taurine + Peptide in the cytosol. (5-Glutamyl)-peptide:amino-acid 5-glutamyltransferase (EC 2.3.2.2), no gene assigned.

superoxide radicals degradation
- 2 O2- => O2 + H2O2 in the cytosol. Superoxide:superoxide oxidoreductase (EC 1.15.1.1), no gene assigned.

D-Alanine metabolism
- L-Alanine <=> D-Alanine in the cytosol. L-Alanine racemase (EC 5.1.1.1), no gene assigned.
- ATP + 2 D-Alanine => ADP + Phosphate + H+ + Ala-Ala in the cytosol. D-AlanineD-Alanine ligase (ADP-forming) (EC 6.3.2.4), no gene assigned.

superpathway of chorismate metabolism
- H2O + GTP => Formate + H+ + 7,8-Dihydroneopterin 3'-triphosphate in the cytosol. GTP 7,8-8,9-dihydrolase (EC 3.5.4.16), no gene assigned.

S-methyl-5-thio-alpha-D-ribose 1-phosphate degradation II
- MTTL + O-Acetyl-L-homoserine => Acetate + L-Methionine + H+ in the cytosol. O-Acetyl-L-homoserine acetate-lyase (adding methanethiol) (EC 2.5.1.49, 4.2.99.10), no gene assigned.

Phosphonate and phosphinate metabolism
- Phosphoenolpyruvate => H+ + 3-Phosphonopyruvate in the cytosol. Phosphoenolpyruvate 2,3-phosphonomutase (EC 5.4.2.9), no gene assigned.
- Pyruvate + Ciliatine <=> L-Alanine + Phosphonoacetaldehyde in the cytosol. (2-Aminoethyl)phosphonate:pyruvate aminotransferase (EC 2.6.1.37), no gene assigned.

beta-Alanine metabolism
- H2O + NAD + 3-Aminopropanal => NADH + 2 H+ + beta-Alanine in the cytosol. beta-Aminopropion aldehyde:NAD+ oxidoreductase (EC 1.2.1.3), no gene assigned.
- 3-Hydroxypropanoyl-CoA <=> H2O + Acrylyl-CoA in the cytosol. 3-Hydroxypropionyl-CoA hydro-lyase (EC 4.2.1.17), no gene assigned.

beta-alanine biosynthesis II
- ATP + CoA + H+ + Propionate => PPi + AMP + Propionyl-CoA in the cytosol. Propanoate:CoA ligase (AMP-forming) (EC 6.2.1.17, 6.2.1.1), no gene assigned.

Carbon fixation in photosynthetic organisms
- D-fructose-6-phosphate + Glyceraldehyde3-phosphate <=> D-Xylulose5-phosphate + D-Erythrose4-phosphate in the cytosol. D-Fructose 6-phosphate:D-glyceraldehyde-3-phosphate glycolaldehyde (EC 2.2.1.1), no gene assigned.
- Sedoheptulose 1,7-bisphosphate <=> Glycerone-phosphate + D-Erythrose4-phosphate in the cytosol. Sedoheptulose 1,7-bisphosphate D-glyceraldehyde-3-phosphate-lyase (EC 4.1.2.13), no gene assigned.

Synthesis and degradation of ketone bodies
- HMG-CoA <=> Acetyl-CoA + Acetoacetate in the cytosol. (S)-3-Hydroxy-3-methylglutaryl-CoA acetoacetate-lyase (EC 4.1.3.4), no gene assigned.

superpathway of (Kdo)2-lipid A biosynthesis
- D-Arabinose5-phosphate <=> D-Ribulose5-phosphate in the cytosol. D-Arabinose-5-phosphate ketol-isomerase (EC 5.3.1.13), no gene assigned.

sedoheptulose bisphosphate bypass
- ATP + Sedoheptulose7-phosphate => ADP + Sedoheptulose 1,7-bisphosphate in the cytosol. ATP:Sedoheptulose 7-phosphate 1-phosphotransferase (EC 2.7.1.11), no gene assigned.

Steroid hormone biosynthesis
- NADPH + H+ + Progesterone => NADP + 5alpha-Pregnane-3,20-dione in the cytosol. 5alpha-pregnane-3,20-dione:NADP+ 5-oxidoreductase (EC 1.3.1.30), no gene assigned.
- NADPH + H+ + DOC <=> NADP + Allopregnane-21-ol-3,20-dione in the cytosol. 5alpha-Dihydrodeoxycorticosterone:NADP+ 5-oxidoreductase (EC 1.3.1.30), no gene assigned.

C5-Branched dibasic acid metabolism
- H+ + cis-Aconitate => CO2 + Itaconate in the cytosol. cis-Aconitate carboxy-lyase (EC 4.1.1.6), no gene assigned.

L-lysine biosynthesis I
- Pyruvate + L-Aspartate4-semialdehyde => 2 H2O + H+ + Dihydrodipicolinate in the cytosol. L-Aspartate-4-semialdehyde hydro-lyase (adding pyruvate and (EC 4.2.1.52), no gene assigned.

Fatty Acid Degradation
- (S)-3-Hydroxybutyryl-CoA <=> H2O + Crotonyl-CoA in the cytosol. (S)-3-Hydroxybutanoyl-CoA hydro-lyase (EC 4.2.1.17), no gene assigned.
- NAD + Reduced rubredoxin <=> NADH + H+ + Oxidized rubredoxin in the cytosol. Rubredoxin:NAD+ oxidoreductase (EC 1.18.1.1, 1.18.1.4), no gene assigned.

Toluene degradation
- NADPH + O2 + H+ + Toluol => H2O + NADP + o-Cresol in the cytosol. Toluene,NADPH:oxogen oxidoreductase (2-hydroxylating) (EC 1.14.13.7), no gene assigned.
- NADPH + O2 + H+ + o-Cresol => H2O + NADP + 3-Methylcatechol in the cytosol. o-Cresol,NADPH:oxogen oxidoreductase (2-hydroxylating) (EC 1.14.13.7), no gene assigned.

superpathway of seleno-compound metabolism
- O-Acetyl-L-serine + Selenide <=> Acetate + H+ + Selenocysteine in the cytosol. O3-Acetyl-L-serine acetate-lyase (adding hydrogen sulfide) (EC 2.5.1.47), no gene assigned.

arachidonate metabolites biosynthesis
- H2O + Leukotriene C4 <=> L-Glutamate + LTD4 in the cytosol. (5-Glutamyl)-peptide:amino-acid 5-glutamyltransferase (EC 2.3.2.2), no gene assigned.

oleate beta-oxidation (isomerase-dependent, yeast)
- (3Z)-Dodecenoyl-CoA <=> (2E)-Dodecenoyl-CoA in the cytosol. 3-cis-Dodecenoyl-CoA delta3-cis-delta2-trans-isomerase (EC 5.3.3.8), no gene assigned.

D-Arginine and D-ornithine metabolism
- H2O + NADP + 2,4-Diaminopentanoate <=> NADPH + NH3 + H+ + 2-Amino-4-oxopentanoate in the cytosol. D-threo-2,4-diaminopentanoate:NADP+ oxidoreductase(phosphorylating) (EC 1.2.1.12, 1.4.1.12), no gene assigned.

Chlorocyclohexane and chlorobenzene degradation
- H2O + Chloroacetic acid <=> H+ + Cl- + Glycolate in the cytosol. Chloroacetic acid halidohydrolase (EC 3.8.1.2, 3.8.1.3), no gene assigned.

Styrene degradation
- H2O + Acrylamide => NH3 + Acrylate in the cytosol. AMID5 (EC 3.5.1.4), no gene assigned.
- NH3 + PACT => 2 H2O + H+ + Benzyl cyanide in the cytosol. phenylacetonitrile aminohydrolase (EC 3.5.5.1), no gene assigned.

poly(ribitol phosphate) wall teichoic acid biosynthesis I (B. subtilis)
- UDP-N-acetyl-D-mannosamine + Undecaprenyl diphospho N-acetyl-glucosamine <=> UDP + N-Acetyl-beta-D-mannosaminyl-1,4-N-acetyl-D- glucosaminyldiphosphoundecaprenol in the cytosol. UDP-N-acetyl-D-mannosamine:N-acetyl-beta-D- (EC 2.4.1.187), no gene assigned.

unsaturated, even numbered fatty acid beta-oxidation
- H2O + Crotonyl-CoA <=> 3-Hydroxybutanoyl-CoA in the cytosol. rxn03874 (EC 4.2.1.17), no gene assigned.

Biosynthesis of ansamycins
- ribose-5-phosphate + Aminofructose 6-phosphate => Sedoheptulose7-phosphate + Iminoerythrose 4-phosphate in the cytosol. sedoheptulose-7-phosphate:D-glyceraldehyde-3-phosphate (EC 2.2.1.1), no gene assigned.

Metabolism of xenobiotics by cytochrome P450
- NADP + 1,2-Dihydronaphthalene-1,2-diol => NADPH + H+ + 1,2-Naphthalenediol in the cytosol. 1,2-Dihydronaphthalene-1,2-diol dehydrogenase (EC 1.3.1.20), no gene assigned.

colanic acid building blocks biosynthesis
- GDP-4-dehydro-D-rhamnose <=> GDP-4-keto-6-L-deoxygalactose in the cytosol. rxn04865 (EC 1.1.1.271), no gene assigned.

adenosylcobalamin biosynthesis II (aerobic)
- S-Adenosyl-homocysteine + H+ + Precorrin 2 => S-Adenosyl-L-methionine + Precorrin 1 in the cytosol. S-adenosyl-L-methionine:precorrin-1 C-methyltransferase (EC 2.1.1.107), no gene assigned.
- S-Adenosyl-homocysteine + H+ + Precorrin 1 => S-Adenosyl-L-methionine + UroporphyrinogenIII in the cytosol. S-adenosyl-L-methionine:uroporphyrinogen-III C-methyltransferase (EC 2.1.1.107), no gene assigned.

tetrahydropteridine recycling
- NAD + Tetrahydropteridine => NADH + H+ + Dihydropteridine in the cytosol. 5,6,7,8-tetrahydropteridine:NADH+ oxidoreductase (EC 1.5.1.34), no gene assigned.
- NADP + Tetrahydropteridine => NADPH + H+ + Dihydropteridine in the cytosol. 5,6,7,8-tetrahydropteridine:NADPH+ oxidoreductase (EC 1.5.1.34), no gene assigned.

long-chain fatty acid activation
- ATP + CoA + H+ + Myristic acid => PPi + AMP + Myristoyl-CoA in the cytosol. fatty-acid--CoA ligase (tetradecanoate) (EC 6.2.1.3), no gene assigned.

N-Glycan biosynthesis
- GDP-mannose + Dolichyl phosphate <=> GDP + Dolichyl phosphate D-mannose in the cytosol. GDPmannose:dolichyl-phosphate O-beta-D-mannosyltransferase (EC 2.4.1.83), no gene assigned.

S-adenosyl-L-methionine cycle I
- S-Ribosylhomocysteine => Homocysteine + 4-5-dihydroxy-2-3-pentanedione in the cytosol. S-(5-deoxy-D-ribos-5-yl)-L-homocysteine homocysteine-lyase (EC 4.4.1.21), no gene assigned.

Ether lipid metabolism
- Acyl-CoA + 1-Alkyl-sn-glycero-3-phosphate => CoA + 2-Acyl-1-alkyl-sn-glycero-3-phosphate in the cytosol. Acetyl-CoA:1-alkyl-sn-glycero-3-phosphate 2-O-acetyltransferase (EC 2.3.1.51), no gene assigned.

Glycosphingolipid biosynthesis - ganglio series
- H2O + GM2 => N-Acetyl-D-chondrosamine + GM3 in the cytosol. N-Acetyl-D-galactosaminyl-(N-acetylneuraminyl)-D-galactosyl-D- (EC 3.2.1.52), no gene assigned.

Penicillin and cephalosporin biosynthesis
- H2O + Penam => H+ + Penicilloic acid in the cytosol. Penicillin hydrolase (EC 3.5.2.6), no gene assigned.

UREA CYCLE
- 2 ATP + NH3 + H2CO3 => 2 ADP + Phosphate + H+ + Carbamoylphosphate in the cytosol. rxn07456 (EC 6.3.5.5), no gene assigned.

vancomycin resistance I
- H2O + Ala-Ala <=> 2 D-Alanine in the cytosol. D-Ala-D-Ala dipeptidase (EC 3.4.13.22, 3.4.17.14), no gene assigned.

Biosynthesis of unsaturated fatty acids
- NADPH + H+ + 3-Oxostearoyl-CoA => NADP + 3-Hydroxystearoyl-CoA in the cytosol. rxn07573 (EC 1.1.1.-), no gene assigned.

Lipoic acid metabolism
- ATP + H+ + Lipoate <=> PPi + Lipoyl-AMP in the cytosol. ATP:lipoate adenylyltransferase (EC 2.7.7.63), no gene assigned.
- Lipoyl-AMP + Apoprotein => AMP + H+ + Protein N6-(lipoyl)lysine in the cytosol. rxn07585 (EC 2.7.7.63), no gene assigned.

Geraniol degradation
- H2O + (2E)-5-Methylhexa-2,4-dienoyl-CoA => 3-Hydroxy-5-methylhex-4-enoyl-CoA in the cytosol. 3-hydroxy-5-methylhex-4-enoyl-CoA hydro-lyase (EC 4.2.1.17), no gene assigned.

heptadecane biosynthesis
- ATP + H+ + ocdca + ACP <=> PPi + AMP + Octadecanoyl-ACP in the cytosol. acyl-[acyl-carrier-protein] synthetase  (n-C18:0) (EC 6.2.1.20), no gene assigned.

9-decynoate biosynthesis
- ATP + H+ + Decanoate + ACP <=> PPi + AMP + Decanoyl-ACP in the cytosol. acyl-[acyl-carrier-protein] synthetase  (n-C10:0) (EC 6.2.1.20), no gene assigned.

superpathway of fatty acid biosynthesis II (plant)
- NADH + H+ + (2E)-Hexadecenoyl-[acp] => NAD + Palmitoyl-ACP in the cytosol. enoyl-[acyl-carrier-protein] reductase (NADH) (n-C16:0) (EC 1.3.1.9), no gene assigned.

palmitate biosynthesis I (animals and fungi)
- NADPH + H+ + (2E)-Hexadecenoyl-[acp] => NADP + Palmitoyl-ACP in the cytosol. enoyl-[acyl-carrier-protein] reductase (NADPH) (n-C16:0) (EC 1.3.1.10), no gene assigned.

superpathway of methylglyoxal degradation
- D-Lactate + Ubiquinone-8 => Pyruvate + Ubiquinol-8 in the cytosol. D-lactate dehydrogenase (EC 1.1.2.4), no gene assigned.

spermine and spermidine degradation I
- Acetyl-CoA + Spermidine => CoA + H+ + N1-Acetylspermidine in the cytosol. Spermidine acetyltransferase (EC 2.3.1.57), no gene assigned.

superpathway of phospholipid biosynthesis I (bacteria)
- Glycerol-3-phosphate + strcoa => CoA + 1-octadecanoyl-sn-glycerol 3-phosphate in the cytosol. stearoyl-glycerol-3-phosphate O-acyltransferase (EC 2.3.1.15), no gene assigned.

Arachidonic acid metabolism
- Leukotriene C4 + Amino acid <=> LTD4 + 5-L-Glutamyl amino acid in the cytosol. (5-Glutamyl)-peptide:amino-acid 5-glutamyltransferase (EC 2.3.2.2), no gene assigned.

ketogluconate metabolism
- NADP + L-Sorbosonate <=> NADPH + H+ + 2,5-diketo-D-gluconate in the cytosol. 2-dehydro-L-idonate:NADP+ 5-oxidoreductase (EC 1.1.1.274), no gene assigned.

ATP biosynthesis
- ADP [cytosol] + Phosphate [cytosol] + 4 H+ [extracellularC] => H2O [cytosol] + ATP [cytosol] + 3 H+ [cytosol]. ATP synthase (four protons for one ATP) (periplasm) (EC 3.6.3.14, 7.1.2.2), no gene assigned.

L-leucine degradation I
- ADP + Phosphate + Isovaleryl-CoA => ATP + CoA + Isovaleric acid in the cytosol. 4-Methyl-2-oxopentanoate:NAD+ oxidoreductase (EC 1.2.1.25), no gene assigned.